BiGGr 562_28395: Methionine Metabolism
Organism: Escherichia coli (genome 562.28395)
19 reactions and 20 genes.
The model file names no subsystems; reactions are grouped by the subsystem or pathway that their identifiers have in BiGG, VMH, KEGG or MetaCyc, so a group may be only a fragment of its pathway.

1. homoserine O-succinyltransferase, EC 2.3.1.46
   L-homoserine + succinyl-CoA(5-) -> coenzyme A(4-) + O-succinyl-L-homoserinate(1-)  (cytosol)
   Genes: FMGBINNB_04014

2. L-amino acid N-acyltransferase
   acetyl-CoA(4-) + L-methionine <-> N-acetyl-L-methionine(1-) + coenzyme A(4-) + hydron  (cytosol)
   Genes: FMGBINNB_01448

3. 3-hydroxy-2,4-pentadione 5-phosphate thiolase
   3-hydroxy-5-phosphonooxypentane-2,4-dione + coenzyme A(4-) -> acetyl-CoA(4-) + glycerone phosphate(2-)  (cytosol)
   Genes: FMGBINNB_01516

4. O-succinylhomoserine lyase (L-cysteine), EC 2.5.1.48
   L-cysteine zwitterion + O-succinyl-L-homoserinate(1-) -> L-cystathionine + hydron + succinate(2-)  (cytosol)
   Genes: FMGBINNB_03940

5. cystathionine b-lyase, EC 4.4.1.8
   L-cystathionine + H2O -> L-homocysteine zwitterion + ammonium + pyruvate  (cytosol)
   Genes: FMGBINNB_03007 or FMGBINNB_01622

6. homocysteine S-methyltransferase, EC 2.1.1, 2.1.1.10
   (S)-S-adenosyl-L-methionine + L-homocysteine zwitterion -> S-adenosyl-L-homocysteine zwitterion + hydron + L-methionine  (cytosol)
   Genes: FMGBINNB_00262

7. S-adenosylhomocysteine nucleosidase, EC 3.2.2.9
   S-adenosyl-L-homocysteine zwitterion + H2O -> adenine + S-(5-deoxy-D-ribos-5-yl)-L-homocysteine  (cytosol)
   Genes: FMGBINNB_00153

8. S-ribosylhomocysteine cleavage enzyme, EC 4.4.1.21
   S-(5-deoxy-D-ribos-5-yl)-L-homocysteine -> (S)-4,5-dihydroxypentane-2,3-dione + L-homocysteine zwitterion  (cytosol)
   Genes: FMGBINNB_02688

9. autoinducer-2 kinase
   ATP(4-) + (S)-4,5-dihydroxypentane-2,3-dione -> ADP(3-) + (2S)-2-hydroxy-3,4-diketopentyl phosphate(2-) + hydron  (cytosol)
   Genes: FMGBINNB_01510

10. Phospho-AI-2 isomerase
   (2S)-2-hydroxy-3,4-diketopentyl phosphate(2-) -> 3-hydroxy-5-phosphonooxypentane-2,4-dione  (cytosol)
   Genes: FMGBINNB_01517

11. 4,5-dihydroxy-2,3-pentanedione cyclization (spontaneous)
   (S)-4,5-dihydroxypentane-2,3-dione -> (2R,4S)-2-methyl-2,4-dihydroxydihydrofuran-3-one  (cytosol)
   Genes: none (spontaneous)

12. (2R,4S)-2-methyl-2,3,3,4-tetrahydroxytetrahydrofuran synthesis (spontaneous)
   H2O + (2R,4S)-2-methyl-2,4-dihydroxydihydrofuran-3-one -> (2R,4S)-2-methyltetrahydrofuran-2,3,3,4-tetrol  (cytosol)
   Genes: none (spontaneous)

13. Methionine synthase
   5-Methyltetrahydrofolate + L-homocysteine zwitterion -> hydron + L-methionine + (6S)-5,6,7,8-tetrahydrofolate(2-)  (cytosol)
   Genes: FMGBINNB_04020 or FMGBINNB_03828

14. methionine adenosyltransferase, EC 2.5.1.6
   ATP(4-) + H2O + L-methionine -> (S)-S-adenosyl-L-methionine + phosphate + diphosphate(3-)  (cytosol)
   Genes: FMGBINNB_02942

15. methionine oxidation (spontaneous)
   hydrogen peroxide + L-methionine -> H2O + L-methionine (S)-S-oxide  (cytosol)
   Genes: none (spontaneous)

16. L-methionine-S-oxide reductase
   Reduced thioredoxin + L-methionine (S)-S-oxide -> Oxidized thioredoxin + H2O + L-methionine  (cytosol)
   Genes: (FMGBINNB_02591 and FMGBINNB_04229) or (FMGBINNB_03780 and FMGBINNB_04229) or (FMGBINNB_03547 and FMGBINNB_02591) or (FMGBINNB_03547 and FMGBINNB_03780)

17. methionine oxidation 2 (spontaneous)
   hydrogen peroxide + L-methionine -> H2O + L-methionine (R)-S-oxide  (cytosol)
   Genes: none (spontaneous)

18. L-methionine-R-sulfoxide reductase
   Reduced thioredoxin + L-methionine (R)-S-oxide -> Oxidized thioredoxin + H2O + L-methionine  (cytosol)
   Genes: (FMGBINNB_02591 and FMGBINNB_01781) or (FMGBINNB_03780 and FMGBINNB_01781) or (FMGBINNB_01833 and FMGBINNB_03780) or (FMGBINNB_01833 and FMGBINNB_02591)

19. Homocysteine Methyltransferase, EC 2.1.1.10
   L-homocysteine zwitterion + S-methyl-L-methionine -> hydron + 2 L-methionine  (cytosol)
   Genes: FMGBINNB_00262

Genes: FMGBINNB_00262, FMGBINNB_04014, FMGBINNB_02688, FMGBINNB_02942, FMGBINNB_00153, FMGBINNB_03007, FMGBINNB_01622, FMGBINNB_03940, FMGBINNB_04020, FMGBINNB_03828, FMGBINNB_02591, FMGBINNB_04229, FMGBINNB_03780, FMGBINNB_03547, FMGBINNB_01781, FMGBINNB_01833, FMGBINNB_01510, FMGBINNB_01517, FMGBINNB_01448, FMGBINNB_01516